Plant polysaccharide degradation in Escherichia coli p0305293 14
Subsystem of AGORA2 Escherichia coli p0305293 14, a genome-scale metabolic model of Escherichia coli p0305293 14, version 2.01. It holds 3 reactions and 1 gene.

1. a-galactosidase (melibiose) (GALS3), EC 3.2.1.22
   H2O + Melibiose → D-Galactose + D-glucose  (cytosol)
   Genes: ECP030529314_RS24465
   MetaNetX MNXR93706

2. a-galactosidase (stachyose) (STYSGH), EC 3.2.1.22
   H2O + Stachyose ⇌ D-Galactose + Raffinose  (cytosol)
   Genes: ECP030529314_RS24465
   MetaNetX MNXR35877

3. Raffinose galactohydrolase (RAFGH), EC 3.2.1.22
   H2O + Raffinose → D-Galactose + Sucrose  (cytosol)
   Genes: ECP030529314_RS24465
   MetaNetX MNXR32322